Citric acid cycle in Acidaminococcus intestini RyC-MR95
Subsystem of panAcidaminococcus_intestini (opencobra/cobratoolbox), a genome-scale metabolic model of Acidaminococcus intestini RyC-MR95. It holds 15 reactions and 16 genes.

1. Aconitase (ACONT), EC 4.2.1.3
   Citrate <=> Isocitrate  (cytosol)
   Genes: 568816.8.peg.587

2. aconitase (half-reaction B, Isocitrate hydro-lyase) (ACONTb), EC 4.2.1.3
   cis-Aconitate + H2O <=> Isocitrate  (cytosol)
   Genes: 568816.8.peg.587

3. Isocitrate Dehydrogenase (NADP) (ICDHy)
   Isocitrate + NADP+ => 2-Oxoglutarate + CO2 + NADPH  (cytosol)
   Genes: 568816.8.peg.2057

4. 2-oxoglutarate synthase (rev) (OOR2r)
   CO2 + Reduced ferredoxin + Succinyl-CoA <=> 2-Oxoglutarate + CoA + Oxidized ferredoxin + H+  (cytosol)
   Genes: (568816.8.peg.1548 and 568816.8.peg.1549) or (568816.8.peg.612 and 568816.8.peg.613 and 568816.8.peg.614)

5. aconitase (half-reaction A, Citrate hydro-lyase) (ACONTa), EC 4.2.1.3
   Citrate <=> cis-Aconitate + H2O  (cytosol)
   Genes: 568816.8.peg.587

6. Citrate Lyase (CITL), EC 4.1.3.6
   Citrate => Acetate + Oxaloacetate  (cytosol)
   Genes: 568816.8.peg.562 or 568816.8.peg.564 or 568816.8.peg.561

7. phosphoenolpyruvate carboxykinase (PPCKr)
   ATP + Oxaloacetate <=> ADP + CO2 + Phosphoenolpyruvate  (cytosol)
   Genes: 568816.8.peg.470

8. succinate dehyrdogenase (SUCD4)
   FADH2 + Ubiquinone-8 <=> FAD + Ubiquinol-8  (cytosol)

9. fumarate reductase (FRD2)
   Fumarate + Menaquinol 8 => Menaquinone 8 + Succinate  (cytosol)

10. succinate dehydrogenase (SUCD1), EC 1.3.5.1
   FAD + Succinate <=> FADH2 + Fumarate  (cytosol)

11. fumarate reductase (FRD3), EC 1.3.99.1
   2-Demethylmenaquinol 8 + Fumarate => 2-Demethylmenaquinone 8 + Succinate  (cytosol)

12. fumarate reductase (FRD7)
   Fumarate + Ubiquinol-8 => Ubiquinone-8 + Succinate  (cytosol)

13. Fumarase (FUM), EC 4.2.1.2
   Fumarate + H2O <=> L-malate  (cytosol)
   Genes: 568816.8.peg.2370

14. malic enzyme (NAD) (ME1), EC 1.1.1.38, 1.1.1.39
   L-malate + NAD+ => CO2 + NADH + Pyruvate  (cytosol)
   Genes: 568816.8.peg.1455

15. pyruvate carboxylase (PC), EC 6.4.1.1
   ATP + Bicarbonate + Pyruvate => ADP + H+ + Oxaloacetate + phosphate  (cytosol)
   Genes: 568816.8.peg.1065 or (568816.8.peg.888 or 568816.8.peg.297)

Genes: 568816.8.peg.587, 568816.8.peg.562, 568816.8.peg.564, 568816.8.peg.561, 568816.8.peg.2370, 568816.8.peg.2057, 568816.8.peg.1455, 568816.8.peg.1548, 568816.8.peg.1549, 568816.8.peg.612, 568816.8.peg.613, 568816.8.peg.614, 568816.8.peg.1065, 568816.8.peg.888, 568816.8.peg.297, 568816.8.peg.470